1208 (emmaatlls/git_repository_emma): Amino Acid Metabolism
Organism: an organism or community that the file does not name
14 reactions and 11 genes.
The model file names no subsystems; reactions are grouped by the subsystem or pathway that their identifiers have in BiGG, VMH, KEGG or MetaCyc, so a group may be only a fragment of its pathway.

1. 2-Acetolactate methylmutase
   (S)-2-Acetolactate → 2-Oxo-3-hydroxyisovalerate  (cytosol)
   Genes: GJPKOK_01736

2. (R)-2,3-Dihydroxy-3-methylbutanoate:NADP+ oxidoreductase
   (R)-2,3-Dihydroxy-3-methylbutanoate + NADP+ ⇌ 2-Oxo-3-hydroxyisovalerate + H+ + NADPH  (cytosol)
   Genes: GJPKOK_01736

3. O3-Acetyl-L-serine acetate-lyase (adding hydrogen sulfide)
   O-Acetyl-L-serine + Reduced thioredoxin + Thiosulfate → Acetate + L-Cysteine + Sulfite + Oxidized thioredoxin + H+  (cytosol)
   Genes: GJPKOK_01148

4. Aspartate transaminase
   2-Oxoglutarate + L-Cysteine → L-Glutamate + Mercaptopyruvate  (cytosol)
   Genes: GJPKOK_01258

5. Ornithine transacetylase, EC 2.3.1.35
   N2-Acetyl-L-ornithine + L-Glutamate ⇌ N-Acetyl-L-glutamate + Ornithine  (cytosol)
   Genes: GJPKOK_02580

6. L-alanine dehydrogenase, EC 1.4.1.1
   L-Alanine + H2O + NAD+ → H+ + NADH + Ammonium + Pyruvate  (cytosol)
   Genes: GJPKOK_00262 or GJPKOK_02286

7. Histidinol-phosphatase
   H2O + L-Histidinol phosphate → L-Histidinol + Phosphate  (cytosol)
   Genes: GJPKOK_03678

8. L-Aspartate 2-oxoglutarate aminotransferase
   L-Arogenate + Oxaloacetate ⇌ L-Aspartate + Prephenate + H+  (cytosol)

9. 5-methyltetrahydropteroyltriglutamate methyltransferase
   S-Adenosyl-L-homocysteine + H+ + 5 Methyltetrahydropteroyltri L glutamate C25H36N8O12 ⇌ S-Adenosyl-L-methionine + Tetrahydropteroyltri L glutamate C24H34N8O12  (cytosol)

10. Pyridoxal-5-phosphate synthase
   Glyceraldehyde 3-phosphate + L-Glutamine + Alpha-D-Ribose 5-phosphate → L-Glutamate + 3 H2O + H+ + Phosphate + Pyridoxal 5'-phosphate  (cytosol)
   Genes: GJPKOK_01959 and GJPKOK_01965

11. 3-phosphoshikimate 1-carboxyvinyltransferase
   Phosphoenolpyruvate + Shikimate 5-phosphate ⇌ 5-O-(1-Carboxyvinyl)-3-phosphoshikimate + Phosphate  (cytosol)

12. Phospho-threonine phosphatase
   H2O + L-Threonine O-3-phosphate ⇌ Phosphate + L-Threonine  (cytosol)

13. PUTA3, EC 1.2.1.88, 1.5.1.12
   L-Glutamate 5-semialdehyde + H2O + NAD+ → L-Glutamate + 2 H+ + NADH  (cytosol)
   Genes: GJPKOK_00375

14. Threonine synthase
   H2O + O-Phospho-L-homoserine → Phosphate + L-Threonine  (cytosol)
   Genes: GJPKOK_01638